Fluorobenzoate degradation in Hydrogenobaculum sp. (strain Y04AAS1)
Subsystem of Path2Models BMID000000140600, a genome-scale metabolic model of Hydrogenobaculum sp. (strain Y04AAS1). It holds 2 reactions and 1 gene.
The model assigns no subsystems; reactions are grouped by the KEGG pathway of their KEGG reaction, so a group may be only a fragment of its pathway. Arrows are two-way because the pipeline did not curate directions.

1. 4-fluoromuconolactone lactonohydrolase (MNXR60665_i), EC 3.1.1.45
   H2O + 4-Fluoromuconolactone ⇌ 2 H(+) + maleylacetate + fluoride  (intracellular)
   Genes: HY04AAS1_1199

2. 5-fluoromuconolactone lactonohydrolase (MNXR60664_i), EC 3.1.1.45
   H2O + 5-Fluoromuconolactone ⇌ 2 H(+) + maleylacetate + fluoride  (intracellular)
   Genes: HY04AAS1_1199